Organism: Homo sapiens
Category: Metabolite Pathway / Metabolic

Description:
A triglyceride (TG, triacylglycerol, TAG, or triacylglyceride) is an ester derived from glycerol and three fatty acids. Triglycerides are the main constituents of body fat in humans and other animals, as well as vegetable fat. They are also present in the blood to enable the bidirectional transference of adipose fat and blood glucose from the liver, and are a major component of human skin oils. (Wikipedia) De novo biosynthesis of triglycerides is also known as the phosphatidic acid pathway, and it is mainly associated with the liver and adipose tissue. All membrane-localized enzymes are coloured dark green in the image. First, dihydroxyacetone phosphate (or glycerone phosphate) from glycolysis is used by the cytosolic enzyme glycerol-3-phosphate dehydrogenase [NAD(+)] to synthesize sn-glycerol 3-phosphate. Second, the mitochondrial outer membrane enzyme glycerol-3-phosphate acyltransferase esterifies an acyl-group to the sn-1 position of sn-glycerol 3-phosphate to form 1-acyl-sn-glycerol 3-phosphate (lysophosphatidic acid or LPA). The next three steps are localized to the endoplasmic reticulum membrane. The enzyme 1-acyl-sn-glycerol-3-phosphate acyltransferase converts LPA into phosphatidic acid (1,2-diacyl-sn-glycerol 3-phosphate) by esterifying an acyl-group to the sn-2 position of the glycerol backbone. Next, magnesium-dependent phosphatidate phosphatase catalyzes the conversion of phosphatidic acid into diacylglycerol. Last, the enzyme diacylglycerol O-acyltransferase synthesizes triacylglycerol from diacylglycerol and a fatty acyl-CoA.

Proteins:
Glycerol-3-phosphate acyltransferase 1, mitochondrial (GPAM, Q9HCL2); Glycerol-3-phosphate dehydrogenase [NAD(+)], cytoplasmic (GPD1, P21695); 1-acyl-sn-glycerol-3-phosphate acyltransferase alpha (AGPAT1, Q99943); Diacylglycerol O-acyltransferase 1 (DGAT1, O75907); Phosphatidate phosphatase LPIN1 (LPIN1, Q14693)

Metabolites:
Arachidonyl-CoA; Coenzyme A; DG(20:2(11Z,14Z)/20:4(5Z,8Z,11Z,14Z)/0:0); Dihydroxyacetone phosphate; Eicosadienoyl-CoA; Glycerol 3-phosphate; Hydrogen Ion; LPA(20:2(11Z,14Z)/0:0); NAD; NADH; PA(20:2(11Z,14Z)/20:4(5Z,8Z,11Z,14Z)); Phosphate; Stearidonoyl-CoA; TG(20:2(11Z,14Z)/20:4(5Z,8Z,11Z,14Z)/18:4(6Z,9Z,12Z,15Z)); Water

Reactions:
1. NADH + Dihydroxyacetone phosphate + Hydrogen Ion => NAD + Glycerol 3-phosphate; catalyst: Glycerol-3-phosphate dehydrogenase [NAD(+)], cytoplasmic (GPD1)
2. Eicosadienoyl-CoA + Glycerol 3-phosphate => Coenzyme A + LPA(20:2(11Z,14Z)/0:0); catalyst: Glycerol-3-phosphate acyltransferase 1, mitochondrial (GPAM)
3. Arachidonyl-CoA + LPA(20:2(11Z,14Z)/0:0) => Coenzyme A + PA(20:2(11Z,14Z)/20:4(5Z,8Z,11Z,14Z)); catalyst: 1-acyl-sn-glycerol-3-phosphate acyltransferase alpha (AGPAT1)
4. Water + PA(20:2(11Z,14Z)/20:4(5Z,8Z,11Z,14Z)) => DG(20:2(11Z,14Z)/20:4(5Z,8Z,11Z,14Z)/0:0) + Phosphate; catalyst: Phosphatidate phosphatase LPIN1 (LPIN1)
5. DG(20:2(11Z,14Z)/20:4(5Z,8Z,11Z,14Z)/0:0) + Stearidonoyl-CoA => Coenzyme A + TG(20:2(11Z,14Z)/20:4(5Z,8Z,11Z,14Z)/18:4(6Z,9Z,12Z,15Z)); catalyst: Diacylglycerol O-acyltransferase 1 (DGAT1)

Linked pathways:
Glycolysis via Dihydroxyacetone phosphate

References:
PMID 18238778, PMID 21873652, PMID 16214399, PMID 8944226, PMID 24549054, PMID 7772607, PMID 14702039, PMID 17974005

Pathway: De Novo Triacylglycerol Biosynthesis TG(20:2(11Z,14Z)/20:4(5Z,8Z,11Z,14Z)/18:4(6Z,9Z,12Z,15Z)) (SMP0034713, PW035615)